Biosynthesis of secondary metabolites - Rhizobium rhizogenes K84 (part 3 of 3)
KEGG pathway ara01110
Organism: Rhizobium rhizogenes K84 (Prokaryotes > Bacteria > Alphaproteobacteria > Rhizobium)
The steps and any description are KEGG's general ones. This genome's genes are matched to them by orthology.

Further reactions:
sn-Glycerol 3-phosphate <=> Glycerone phosphate. sn-Glycerol 3-phosphate + NADP+ <=> Glycerone phosphate + NADPH + H+ (R00844, EC 1.1.1.94). Catalysed by glycerol-3-phosphate dehydrogenase (NAD(P)+): gpsA.
sn-Glycerol 3-phosphate <=> Glycerone phosphate. sn-Glycerol 3-phosphate + FAD <=> Glycerone phosphate + FADH2 (R00848, EC 1.1.5.3). Catalysed by glycerol-3-phosphate dehydrogenase: glpD (Arad_4294), Arad_7470, Arad_8605.
sn-Glycerol 3-phosphate <=> 1-Acyl-sn-glycerol 3-phosphate. Acyl phosphate + sn-Glycerol 3-phosphate <=> 1-Acyl-sn-glycerol 3-phosphate + Orthophosphate (R12241, EC 2.3.1.275). Catalysed by acyl phosphate:glycerol-3-phosphate acyltransferase: Arad_1894.
D-Ribulose 5-phosphate <=> D-Xylulose 5-phosphate (R01529, EC 5.1.3.1). Catalysed by ribulose-phosphate 3-epimerase: rpe (Arad_2059), rpe (Arad_2566), rpe (Arad_9636).
2-Polyprenyl-6-methoxyphenol <=> 2-Polyprenyl-6-methoxy-1,4-benzoquinone. 2-Polyprenyl-6-methoxyphenol + Oxygen <=> 2-Polyprenyl-6-methoxy-1,4-benzoquinone + H2O (R08773, EC 1.14.13.-). Catalysed by 2-octaprenyl-6-methoxyphenol hydroxylase: Arad_2341, Arad_4454.
2-Polyprenyl-6-methoxy-1,4-benzoquinone <=> 2-Polyprenyl-3-methyl-6-methoxy-1,4-benzoquinone. 2-Polyprenyl-6-methoxy-1,4-benzoquinone + S-Adenosyl-L-methionine <=> 2-Polyprenyl-3-methyl-6-methoxy-1,4-benzoquinone + S-Adenosyl-L-homocysteine (R08774). Catalysed by demethylmenaquinone methyltransferase / 2-methoxy-6-polyprenyl-1,4-benzoquinol methylase: ubiE.
D-Fructose 1,6-bisphosphate <=> Glycerone phosphate + D-Glyceraldehyde 3-phosphate (R01068, EC 4.1.2.13). Catalysed by fructose-bisphosphate aldolase, class I: fbaB (Arad_3734); fructose-bisphosphate aldolase, class II: Arad_7471; fructose-bisphosphate aldolase, class I: Arad_8983.
D-Glyceraldehyde 3-phosphate <=> Glycerone phosphate (R01015, EC 5.3.1.1). Catalysed by triosephosphate isomerase (TIM): tpiA (Arad_2459), tpiA (Arad_8178).
D-Glyceraldehyde 3-phosphate <=> 3-Phospho-D-glyceroyl phosphate. D-Glyceraldehyde 3-phosphate + Orthophosphate + NAD+ <=> 3-Phospho-D-glyceroyl phosphate + NADH + H+ (R01061, EC 1.2.1.12). Catalysed by glyceraldehyde 3-phosphate dehydrogenase (phosphorylating): gap (Arad_3729).
D-Glyceraldehyde 3-phosphate + D-Fructose 6-phosphate <=> D-Erythrose 4-phosphate + D-Xylulose 5-phosphate. D-Fructose 6-phosphate + D-Glyceraldehyde 3-phosphate <=> D-Erythrose 4-phosphate + D-Xylulose 5-phosphate (R01067, EC 2.2.1.1). Catalysed by transketolase: tkt (Arad_3727), tktB (Arad_8183), tktA (Arad_8184).
D-Glyceraldehyde 3-phosphate + Sedoheptulose 7-phosphate <=> D-Xylulose 5-phosphate + D-Ribose 5-phosphate. Sedoheptulose 7-phosphate + D-Glyceraldehyde 3-phosphate <=> D-Ribose 5-phosphate + D-Xylulose 5-phosphate (R01641, EC 2.2.1.1). Catalysed by transketolase: tkt, tktB, tktA.
D-Ribose 5-phosphate <=> 5-Phospho-alpha-D-ribose 1-diphosphate. ATP + D-Ribose 5-phosphate <=> AMP + 5-Phospho-alpha-D-ribose 1-diphosphate (R01049, EC 2.7.6.1). Catalysed by ribose-phosphate pyrophosphokinase: prsAch (Arad_3185).
D-Ribose 5-phosphate <=> D-Ribulose 5-phosphate (R01056, EC 5.3.1.6). Catalysed by ribose 5-phosphate isomerase A: rpiA (Arad_2687).
D-Glyceraldehyde 3-phosphate + Sedoheptulose 7-phosphate <=> D-Erythrose 4-phosphate + D-Fructose 6-phosphate. Sedoheptulose 7-phosphate + D-Glyceraldehyde 3-phosphate <=> D-Erythrose 4-phosphate + D-Fructose 6-phosphate (R08575, EC 2.2.1.2). Catalysed by transaldolase: tal (Arad_3999).
D-Fructose 6-phosphate <=> D-Fructose 1,6-bisphosphate. Diphosphate + D-Fructose 6-phosphate <=> Orthophosphate + D-Fructose 1,6-bisphosphate (R00764, EC 2.7.1.90). Catalysed by diphosphate-dependent phosphofructokinase: pfk (Arad_3013).
2-Oxoadipate <=> Glutaryl-CoA. 2-Oxoadipate + CoA + NAD+ <=> Glutaryl-CoA + CO2 + NADH + H+ (R01933, EC 1.2.1.-). Catalysed by dihydrolipoyl dehydrogenase: lpdA; 2-oxoglutarate dehydrogenase E2 component (dihydrolipoamide succinyltransferase): sucB.
Glutaryl-CoA <=> Crotonoyl-CoA. Glutaryl-CoA + Electron-transferring flavoprotein <=> Crotonoyl-CoA + Reduced electron-transferring flavoprotein + CO2 (R02488, EC 1.3.8.6). Catalysed by glutaryl-CoA dehydrogenase: gcdH (Arad_8277).
Deacetylcephalosporin C <=> Cephalosporin C. Cephalosporin C + H2O <=> Deacetylcephalosporin C + Acetate (R03062, EC 3.1.1.41). Catalysed by cephalosporin-C deacetylase: Arad_9051.
Indole <=> L-Tryptophan. L-Serine + Indole <=> L-Tryptophan + H2O (R00674, EC 4.2.1.20). Catalysed by tryptophan synthase alpha chain: trpf; tryptophan synthase beta chain: trpB.
L-Arginine <=> Urea + L-Ornithine. L-Arginine + H2O <=> L-Ornithine + Urea (R00551, EC 3.5.3.1). Catalysed by arginase: Arad_12252, Arad_12253, rocF (Arad_14153), rocF (Arad_4276).
Urea <=> Urea-1-carboxylate. ATP + Urea + HCO3- <=> ADP + Orthophosphate + Urea-1-carboxylate (R00774, EC 6.3.4.6). Catalysed by urea/guanidine carboxylase: uca (Arad_10038).
Urea-1-carboxylate <=> CO2. Urea-1-carboxylate + H2O <=> 2 CO2 + 2 Ammonia (R00005, EC 3.5.1.54). Catalysed by allophanate hydrolase: atzF (Arad_10039), atzF (Arad_9881).
Agmatine <=> Putrescine. Agmatine + H2O <=> Putrescine + Urea (R01157, EC 3.5.3.11). Catalysed by agmatinase: speB (Arad_1805), speB (Arad_7959), speB2 (Arad_9511).
Propanoyl-CoA <=> (S)-Methylmalonyl-CoA. ATP + Propanoyl-CoA + HCO3- <=> ADP + Orthophosphate + (S)-Methylmalonyl-CoA (R01859, EC 6.4.1.3). Catalysed by propionyl-CoA carboxylase alpha subunit: Arad_2508; propionyl-CoA carboxylase beta subunit: pccB (Arad_2516); acetyl-CoA/propionyl-CoA/long-chain acyl-CoA carboxylase, biotin carboxylase, biotin carboxyl carrier protein: accCch.
Prephenate <=> 3-(4-Hydroxyphenyl)pyruvate. Prephenate + NAD+ <=> 3-(4-Hydroxyphenyl)pyruvate + CO2 + NADH + H+ (R01728, EC 1.3.1.12). Catalysed by cyclohexadieny/prephenate dehydrogenase: tyrC.
Isocitrate <=> Oxalosuccinate. Isocitrate + NADP+ <=> Oxalosuccinate + NADPH + H+ (R01899, EC 1.1.1.42). Catalysed by isocitrate dehydrogenase: Arad_2613.
Oxalosuccinate <=> 2-Oxoglutarate. Oxalosuccinate <=> 2-Oxoglutarate + CO2 (R00268, EC 1.1.1.42). Catalysed by isocitrate dehydrogenase: Arad_2613.
(S)-Malate <=> Oxaloacetate. (S)-Malate + Quinone <=> Oxaloacetate + Hydroquinone (R00361, EC 1.1.5.4). Catalysed by malate dehydrogenase (quinone): Arad_0682.
(S)-Malate <=> Fumarate. (S)-Malate <=> Fumarate + H2O (R01082, EC 4.2.1.2). Catalysed by fumarate hydratase, class I: fumB (Arad_2694); fumarate hydratase, class II: fumC (Arad_2691).
D-Glucose 1-phosphate <=> alpha-D-Glucose 6-phosphate (R00959, EC 5.4.2.2). Catalysed by phosphoglucomutase: pgm (Arad_3873).
alpha-D-Glucose 6-phosphate <=> beta-D-Glucose 6-phosphate (R02739, EC 5.3.1.9). Catalysed by glucose-6-phosphate isomerase: pgi (Arad_0744).
beta-D-Glucose 6-phosphate <=> D-Glucono-1,5-lactone 6-phosphate. beta-D-Glucose 6-phosphate + NADP+ <=> D-Glucono-1,5-lactone 6-phosphate + NADPH + H+ (R02736, EC 1.1.1.363, 1.1.1.49). Catalysed by glucose-6-phosphate 1-dehydrogenase: zwf (Arad_0944), zwf (Arad_1403).
D-Glucono-1,5-lactone 6-phosphate <=> 6-Phospho-D-gluconate. D-Glucono-1,5-lactone 6-phosphate + H2O <=> 6-Phospho-D-gluconate (R02035, EC 3.1.1.31). Catalysed by 6-phosphogluconolactonase: pgl (Arad_0943); 6-phosphogluconolactonase: Arad_9705.
6-Phospho-D-gluconate <=> D-Ribulose 5-phosphate. 6-Phospho-D-gluconate + NADP+ <=> D-Ribulose 5-phosphate + CO2 + NADPH + H+ (R01528, EC 1.1.1.44). Catalysed by 6-phosphogluconate dehydrogenase: gnd (Arad_2442), gnd (Arad_2660).
6-Phospho-D-gluconate <=> D-Ribulose 5-phosphate. 6-Phospho-D-gluconate + NAD+ <=> D-Ribulose 5-phosphate + CO2 + NADH + H+ (R10221, EC 1.1.1.343). Catalysed by 6-phosphogluconate dehydrogenase: gnd.
beta-D-Glucose 6-phosphate <=> D-Glucono-1,5-lactone 6-phosphate. beta-D-Glucose 6-phosphate + NAD+ <=> D-Glucono-1,5-lactone 6-phosphate + NADH + H+ (R10907, EC 1.1.1.363). Catalysed by glucose-6-phosphate 1-dehydrogenase: zwf.
alpha-D-Glucose 6-phosphate <=> beta-D-Fructose 6-phosphate (R02740, EC 5.3.1.9). Catalysed by glucose-6-phosphate isomerase: pgi.
alpha-D-Glucose 6-phosphate <=> D-Fructose 6-phosphate (R13199, EC 5.3.1.9). Catalysed by glucose-6-phosphate isomerase: pgi.
D-Glucose 1-phosphate <=> D-Glucose 6-phosphate (R08639, EC 5.4.2.2). Catalysed by phosphoglucomutase: pgm.
D-Glucose 6-phosphate <=> D-Glucose. ATP + D-Glucose <=> ADP + D-Glucose 6-phosphate (R00299, EC 2.7.1.2). Catalysed by glucokinase: glk (Arad_0297); glucokinase: Arad_9637.
D-Glucono-1,5-lactone <=> D-Gluconic acid. D-Glucono-1,5-lactone + H2O <=> D-Gluconic acid (R01519, EC 3.1.1.17). Catalysed by gluconolactonase: Arad_0839, Arad_12347, Arad_8419, Arad_9676.
D-Gluconic acid <=> 6-Phospho-D-gluconate. ATP + D-Gluconic acid <=> ADP + 6-Phospho-D-gluconate (R01737, EC 2.7.1.12). Catalysed by gluconokinase: gntK (Arad_0989).
D-Glucose <=> D-Glucono-1,5-lactone. D-Glucose + Ubiquinone <=> D-Glucono-1,5-lactone + Ubiquinol (R06620, EC 1.1.5.2). Catalysed by quinoprotein glucose dehydrogenase: gcd (Arad_7145), gcd (Arad_9054).
D-Glucose 6-phosphate <=> D-Fructose 6-phosphate (R00771, EC 5.3.1.9). Catalysed by glucose-6-phosphate isomerase: pgi.
1D-myo-Inositol 3-phosphate <=> myo-Inositol. 1D-myo-Inositol 3-phosphate + H2O <=> myo-Inositol + Orthophosphate (R01187, EC 3.1.3.25). Catalysed by myo-inositol-1(or 4)-monophosphatase: Arad_1088, accG (Arad_14122), suhBch (Arad_3759), Arad_7753, Arad_9967.
myo-Inositol <=> 2,4,6/3,5-Pentahydroxycyclohexanone. myo-Inositol + NAD+ <=> 2,4,6/3,5-Pentahydroxycyclohexanone + NADH + H+ (R01183, EC 1.1.1.18). Catalysed by myo-inositol 2-dehydrogenase / D-chiro-inositol 1-dehydrogenase: idhA (Arad_0103), Arad_0116, idhA (Arad_3362), idhA (Arad_8534).
Starch <=> D-Glucose 1-phosphate. Starch + Orthophosphate <=> Amylose + D-Glucose 1-phosphate (R02111, EC 2.4.1.1). Catalysed by glycogen phosphorylase: glgP (Arad_3868).
L-Homoserine <=> O-Succinyl-L-homoserine. Succinyl-CoA + L-Homoserine <=> CoA + O-Succinyl-L-homoserine (R01777, EC 2.3.1.46). Catalysed by homoserine O-succinyltransferase/O-acetyltransferase: metA (Arad_4643).
Succinate <=> Succinyl-CoA. ATP + Succinate + CoA <=> ADP + Orthophosphate + Succinyl-CoA (R00405, EC 6.2.1.5). Catalysed by succinyl-CoA synthetase alpha subunit: sucD (Arad_4333); succinyl-CoA synthetase beta subunit: sucC (Arad_4336).
Succinate <=> Fumarate. Quinone + Succinate <=> Hydroquinone + Fumarate (R02164, EC 1.3.5.1). Catalysed by succinate dehydrogenase flavoprotein subunit: sdhA (Arad_4345); succinate dehydrogenase iron-sulfur subunit: sdhB (Arad_4342); succinate dehydrogenase cytochrome b subunit: sdhC (Arad_4348); succinate dehydrogenase membrane anchor subunit: sdhD (Arad_4346).
L-Threonine <=> Glycine. L-Threonine <=> Glycine + Acetaldehyde (R00751, EC 4.1.2.48). Catalysed by threonine aldolase: Arad_3838.
L-Threonine <=> 2-Oxobutanoate. L-Threonine <=> 2-Oxobutanoate + Ammonia (R00996, EC 4.3.1.19). Catalysed by threonine dehydratase: ilvA, Arad_3781, Arad_4426.
Penicillin <=> Penicilloic acid. Penicillin + H2O <=> Penicilloic acid (R06363, EC 3.5.2.6). Catalysed by beta-lactamase class A: bla (Arad_1449).
Fe-coproporphyrin III <=> Coproporphyrin III. Fe-coproporphyrin III + 2 H+ <=> Coproporphyrin III + Fe2+ (R11329, EC 4.99.1.9). Catalysed by protoporphyrin/coproporphyrin ferrochelatase: hemH.
Aminofructose 6-phosphate <=> Iminoerythrose 4-phosphate. Aminofructose 6-phosphate + D-Ribose 5-phosphate <=> Iminoerythrose 4-phosphate + Sedoheptulose 7-phosphate (R06590, EC 2.2.1.1). Catalysed by transketolase: tkt, tktB, tktA.
Cadaverine <=> 5-Aminopentanal. Cadaverine + H2O + Oxygen <=> 5-Aminopentanal + Ammonia + Hydrogen peroxide (R06740, EC 1.4.3.21). Catalysed by primary-amine oxidase: Arad_9757.
AMP <=> ADP. ATP + AMP <=> 2 ADP (R00127, EC 2.7.4.3). Catalysed by adenylate kinase: adk (Arad_2002).
IMP <=> 1-(5'-Phosphoribosyl)-5-formamido-4-imidazolecarboxamide. IMP + H2O <=> 1-(5'-Phosphoribosyl)-5-formamido-4-imidazolecarboxamide (R01127, EC 3.5.4.10). Catalysed by phosphoribosylaminoimidazolecarboxamide formyltransferase / IMP cyclohydrolase: purH (Arad_4926).
IMP <=> Xanthosine 5'-phosphate. IMP + NAD+ + H2O <=> Xanthosine 5'-phosphate + NADH + H+ (R01130, EC 1.1.1.205). Catalysed by IMP dehydrogenase: guaB (Arad_1006).
Xanthosine 5'-phosphate <=> Xanthine. Xanthosine 5'-phosphate + Diphosphate <=> Xanthine + 5-Phospho-alpha-D-ribose 1-diphosphate (R02142, EC 2.4.2.22, 2.4.2.8). Catalysed by hypoxanthine phosphoribosyltransferase: hpt (Arad_4205); xanthine phosphoribosyltransferase: gpt (Arad_2052).
Xanthosine 5'-phosphate <=> Xanthosine. Xanthosine 5'-phosphate + H2O <=> Xanthosine + Orthophosphate (R02719, EC 3.1.3.5). Catalysed by 5'/3'-nucleotidase: surE (Arad_2132); 5'-nucleotidase / UDP-sugar diphosphatase: Arad_3820.
Xanthosine <=> Xanthine. Xanthosine + Orthophosphate <=> Xanthine + alpha-D-Ribose 1-phosphate (R02297, EC 2.4.2.1). Catalysed by purine-nucleoside phosphorylase: Arad_0344.
L-Asparagine <=> L-Aspartate. L-Asparagine + H2O <=> L-Aspartate + Ammonia (R00485, EC 3.5.1.1). Catalysed by L-asparaginase: Arad_8852.
Sulfate <=> Adenylyl sulfate. ATP + Sulfate <=> Diphosphate + Adenylyl sulfate (R00529, EC 2.7.7.4). Catalysed by sulfate adenylyltransferase subunit 1: cysN (Arad_1342); sulfate adenylyltransferase subunit 2: cysD (Arad_1343).
L-Asparagine <=> L-Aspartate. ATP + L-Aspartate + L-Glutamine + H2O <=> AMP + Diphosphate + L-Asparagine + L-Glutamate (R00578, EC 6.3.5.4). Catalysed by asparagine synthase (glutamine-hydrolysing): asnB (Arad_12096), asnB (Arad_7631).
N-Acetylornithine <=> L-Ornithine. N-Acetylornithine + H2O <=> Acetate + L-Ornithine (R00669, EC 3.5.1.16). Catalysed by acetylornithine deacetylase: Arad_8263, argE (Arad_9165), argE (Arad_9828).
Ethanol <=> Acetaldehyde. Ethanol + NADP+ <=> Acetaldehyde + NADPH + H+ (R00746, EC 1.1.1.2). Catalysed by alcohol dehydrogenase (NADP+): adh (Arad_2869).
Ethanol <=> Acetaldehyde. Ethanol + NAD+ <=> Acetaldehyde + NADH + H+ (R00754, EC 1.1.1.1). Catalysed by alcohol dehydrogenase: Arad_1406; S-(hydroxymethyl)glutathione dehydrogenase / alcohol dehydrogenase: Arad_2510; alcohol dehydrogenase, propanol-preferring: adhA2 (Arad_7565).
5-Phosphoribosylamine <=> 5-Phospho-alpha-D-ribose 1-diphosphate. 5-Phosphoribosylamine + Diphosphate + L-Glutamate <=> L-Glutamine + 5-Phospho-alpha-D-ribose 1-diphosphate + H2O (R01072, EC 2.4.2.14). Catalysed by amidophosphoribosyltransferase: purF (Arad_1640).
L-Leucine <=> 4-Methyl-2-oxopentanoate. L-Leucine + 2-Oxoglutarate <=> 4-Methyl-2-oxopentanoate + L-Glutamate (R01090, EC 2.6.1.42). Catalysed by branched-chain amino acid aminotransferase: ilvE1, Arad_7347, ilvE.
Butanoyl-CoA <=> Crotonoyl-CoA. Butanoyl-CoA + FAD <=> FADH2 + Crotonoyl-CoA (R01175, EC 1.3.8.7). Catalysed by acyl-CoA dehydrogenase: acd2 (Arad_4635), Arad_9261.
alpha-D-Glucose <=> beta-D-Glucose (R01602, EC 5.1.3.3). Catalysed by aldose 1-epimerase: galM (Arad_14113), galM (Arad_4648).
beta-D-Glucose <=> beta-D-Glucose 6-phosphate. ATP + beta-D-Glucose <=> ADP + beta-D-Glucose 6-phosphate (R01600, EC 2.7.1.2). Catalysed by glucokinase: glk; glucokinase: Arad_9637.
Apo-[acyl-carrier protein] <=> Acyl-carrier protein. CoA + Apo-[acyl-carrier protein] <=> Adenosine 3',5'-bisphosphate + Acyl-carrier protein (R01625, EC 2.7.8.7). Catalysed by holo-[acyl-carrier protein] synthase: acpS (Arad_1591).
alpha-D-Glucose <=> alpha-D-Glucose 6-phosphate. ATP + alpha-D-Glucose <=> ADP + alpha-D-Glucose 6-phosphate (R01786, EC 2.7.1.2). Catalysed by glucokinase: glk; glucokinase: Arad_9637.
(S)-3-Hydroxybutanoyl-CoA <=> Acetoacetyl-CoA. (S)-3-Hydroxybutanoyl-CoA + NAD+ <=> Acetoacetyl-CoA + NADH + H+ (R01975, EC 1.1.1.35). Catalysed by 3-hydroxyacyl-CoA dehydrogenase / enoyl-CoA hydratase / 3-hydroxybutyryl-CoA epimerase: fadB2 (Arad_0816).
N-Acetylornithine <=> N-Acetyl-L-glutamate 5-semialdehyde. N-Acetylornithine + 2-Oxoglutarate <=> N-Acetyl-L-glutamate 5-semialdehyde + L-Glutamate (R02283, EC 2.6.1.11). Catalysed by acetylornithine/N-succinyldiaminopimelate aminotransferase: argD1 (Arad_0775).
Prunasin <=> Mandelonitrile. Prunasin + H2O <=> Mandelonitrile + D-Glucose (R02558, EC 3.2.1.21). Catalysed by beta-glucosidase: Arad_12248, bglSf; beta-glucosidase: bglSch.
(R,R)-Butane-2,3-diol <=> (R)-Acetoin. (R,R)-Butane-2,3-diol + NAD+ <=> (R)-Acetoin + NADH + H+ (R02946, EC 1.1.1.4). Catalysed by meso-butanediol dehydrogenase / (S,S)-butanediol dehydrogenase / diacetyl reductase: Arad_8177, Arad_9891.
Prunasin <=> Amygdalin. Prunasin + D-Glucose <=> Amygdalin + H2O (R02985, EC 3.2.1.21). Catalysed by beta-glucosidase: Arad_12248, bglSf; beta-glucosidase: bglSch.
(S)-3-Hydroxybutanoyl-CoA <=> Crotonoyl-CoA. (S)-3-Hydroxybutanoyl-CoA <=> Crotonoyl-CoA + H2O (R03026, EC 4.2.1.17). Catalysed by enoyl-CoA hydratase: fadB1 (Arad_0598); 3-hydroxyacyl-CoA dehydrogenase / enoyl-CoA hydratase / 3-hydroxybutyryl-CoA epimerase: fadB2.
(S)-2-Methylbutanoyl-CoA <=> 2-Methylbut-2-enoyl-CoA. (S)-2-Methylbutanoyl-CoA + Acceptor <=> 2-Methylbut-2-enoyl-CoA + Reduced acceptor (R03172, EC 1.3.8.7). Catalysed by acyl-CoA dehydrogenase: acd2, Arad_9261.
(S,S)-Butane-2,3-diol <=> (S)-Acetoin. (S,S)-Butane-2,3-diol + NAD+ <=> (S)-Acetoin + NADH + H+ (R03707, EC 1.1.1.76). Catalysed by meso-butanediol dehydrogenase / (S,S)-butanediol dehydrogenase / diacetyl reductase: Arad_8177, Arad_9891.
5-Phosphoribosylamine <=> 5'-Phosphoribosylglycinamide. ATP + 5-Phosphoribosylamine + Glycine <=> ADP + Orthophosphate + 5'-Phosphoribosylglycinamide (R04144, EC 6.3.4.13). Catalysed by phosphoribosylamine---glycine ligase: purD (Arad_1161).
5'-Phosphoribosylglycinamide <=> 5'-Phosphoribosyl-N-formylglycinamide. 10-Formyltetrahydrofolate + 5'-Phosphoribosylglycinamide <=> Tetrahydrofolate + 5'-Phosphoribosyl-N-formylglycinamide (R04325, EC 2.1.2.2). Catalysed by phosphoribosylglycinamide formyltransferase 1: purN (Arad_1724), purN (Arad_3802).
5'-Phosphoribosyl-N-formylglycinamide <=> 2-(Formamido)-N1-(5'-phosphoribosyl)acetamidine. ATP + 5'-Phosphoribosyl-N-formylglycinamide + L-Glutamine + H2O <=> ADP + Orthophosphate + 2-(Formamido)-N1-(5'-phosphoribosyl)acetamidine + L-Glutamate (R04463, EC 6.3.5.3). Catalysed by phosphoribosylformylglycinamidine synthase subunit PurS: purS (Arad_2574); phosphoribosylformylglycinamidine synthase subunit PurQ / glutaminase: purQ; phosphoribosylformylglycinamidine synthase subunit PurL: purL (Arad_2585).
2-(Formamido)-N1-(5'-phosphoribosyl)acetamidine <=> Aminoimidazole ribotide. ATP + 2-(Formamido)-N1-(5'-phosphoribosyl)acetamidine <=> ADP + Orthophosphate + Aminoimidazole ribotide (R04208, EC 6.3.3.1). Catalysed by phosphoribosylformylglycinamidine cyclo-ligase: purM (Arad_1725).
Aminoimidazole ribotide <=> 5-Carboxyamino-1-(5-phospho-D-ribosyl)imidazole. ATP + Aminoimidazole ribotide + HCO3- <=> ADP + Orthophosphate + 5-Carboxyamino-1-(5-phospho-D-ribosyl)imidazole (R07404, EC 6.3.4.18). Catalysed by 5-(carboxyamino)imidazole ribonucleotide synthase: purK (Arad_3771).
5-Carboxyamino-1-(5-phospho-D-ribosyl)imidazole <=> 1-(5-Phospho-D-ribosyl)-5-amino-4-imidazolecarboxylate (R07405, EC 5.4.99.18). Catalysed by 5-(carboxyamino)imidazole ribonucleotide mutase: purE (Arad_3770).
1-(5-Phospho-D-ribosyl)-5-amino-4-imidazolecarboxylate <=> 1-(5'-Phosphoribosyl)-5-amino-4-(N-succinocarboxamide)-imidazole. ATP + 1-(5-Phospho-D-ribosyl)-5-amino-4-imidazolecarboxylate + L-Aspartate <=> ADP + Orthophosphate + 1-(5'-Phosphoribosyl)-5-amino-4-(N-succinocarboxamide)-imidazole (R04591, EC 6.3.2.6). Catalysed by phosphoribosylaminoimidazole-succinocarboxamide synthase: purC (Arad_0223), purC (Arad_2573).
1-(5'-Phosphoribosyl)-5-amino-4-(N-succinocarboxamide)-imidazole <=> 1-(5'-Phosphoribosyl)-5-amino-4-imidazolecarboxamide. 1-(5'-Phosphoribosyl)-5-amino-4-(N-succinocarboxamide)-imidazole <=> Fumarate + 1-(5'-Phosphoribosyl)-5-amino-4-imidazolecarboxamide (R04559, EC 4.3.2.2). Catalysed by adenylosuccinate lyase: purB (Arad_2568).
1-(5'-Phosphoribosyl)-5-amino-4-imidazolecarboxamide <=> 1-(5'-Phosphoribosyl)-5-formamido-4-imidazolecarboxamide. 10-Formyltetrahydrofolate + 1-(5'-Phosphoribosyl)-5-amino-4-imidazolecarboxamide <=> Tetrahydrofolate + 1-(5'-Phosphoribosyl)-5-formamido-4-imidazolecarboxamide (R04560, EC 2.1.2.3). Catalysed by phosphoribosylaminoimidazolecarboxamide formyltransferase / IMP cyclohydrolase: purH.
(2S,3S)-3-Hydroxy-2-methylbutanoyl-CoA <=> 2-Methylacetoacetyl-CoA. (2S,3S)-3-Hydroxy-2-methylbutanoyl-CoA + NAD+ <=> 2-Methylacetoacetyl-CoA + NADH + H+ (R04203, EC 1.1.1.35). Catalysed by 3-hydroxyacyl-CoA dehydrogenase / enoyl-CoA hydratase / 3-hydroxybutyryl-CoA epimerase: fadB2.
(2S,3S)-3-Hydroxy-2-methylbutanoyl-CoA <=> 2-Methylbut-2-enoyl-CoA. (2S,3S)-3-Hydroxy-2-methylbutanoyl-CoA <=> 2-Methylbut-2-enoyl-CoA + H2O (R04204, EC 4.2.1.17). Catalysed by enoyl-CoA hydratase: fadB1; 3-hydroxyacyl-CoA dehydrogenase / enoyl-CoA hydratase / 3-hydroxybutyryl-CoA epimerase: fadB2.
2-Octaprenyl-6-methoxy-1,4-benzoquinone <=> 2-Octaprenyl-3-methyl-6-methoxy-1,4-benzoquinone. 2-Octaprenyl-6-methoxy-1,4-benzoquinone + S-Adenosyl-L-methionine <=> 2-Octaprenyl-3-methyl-6-methoxy-1,4-benzoquinone + S-Adenosyl-L-homocysteine (R04990). Catalysed by demethylmenaquinone methyltransferase / 2-methoxy-6-polyprenyl-1,4-benzoquinol methylase: ubiE.
2-Octaprenyl-3-methyl-5-hydroxy-6-methoxy-1,4-benzoquinone <=> Ubiquinone-8. 2-Octaprenyl-3-methyl-5-hydroxy-6-methoxy-1,4-benzoquinone + S-Adenosyl-L-methionine <=> Ubiquinone-8 + S-Adenosyl-L-homocysteine (R05614, EC 2.1.1.64). Catalysed by 2-polyprenyl-6-hydroxyphenyl methylase / 3-demethylubiquinone-9 3-methyltransferase: ubiG.
meso-2,3-Butanediol <=> (R)-Acetoin. meso-2,3-Butanediol + NAD+ <=> (R)-Acetoin + NADH + H+ (R10505, EC 1.1.1.-). Catalysed by meso-butanediol dehydrogenase / (S,S)-butanediol dehydrogenase / diacetyl reductase: Arad_8177, Arad_9891.
Very-long-chain acyl-CoA <=> Very-long-chain alpha-carboxyacyl-CoA. ATP + Very-long-chain acyl-CoA + HCO3- <=> ADP + Orthophosphate + Very-long-chain alpha-carboxyacyl-CoA (R13256, EC 6.4.1.-). Catalysed by acetyl-CoA/propionyl-CoA/long-chain acyl-CoA carboxylase, biotin carboxylase, biotin carboxyl carrier protein: accCch.
UDP-glucose <=> D-Glucose 1-phosphate. UTP + D-Glucose 1-phosphate <=> Diphosphate + UDP-glucose (R00289, EC 2.7.7.9). Catalysed by UTP--glucose-1-phosphate uridylyltransferase: exoN (Arad_3829), exoN (Arad_9577).
D-Fructose <=> D-Fructose 6-phosphate. ATP + D-Fructose <=> ADP + D-Fructose 6-phosphate (R00760, EC 2.7.1.4). Catalysed by fructokinase: frk (Arad_0743).
Sucrose <=> D-Fructose. Sucrose + H2O <=> D-Fructose + D-Glucose (R00801, EC 3.2.1.20). Catalysed by alpha-glucosidase: aglA (Arad_0936), Arad_3280.
UDP-glucose <=> alpha,alpha'-Trehalose 6-phosphate. UDP-glucose + alpha-D-Glucose 6-phosphate <=> UDP + alpha,alpha'-Trehalose 6-phosphate (R02737, EC 2.4.1.15). Catalysed by trehalose 6-phosphate synthase: otsA (Arad_0573).
alpha,alpha'-Trehalose 6-phosphate <=> alpha,alpha-Trehalose. alpha,alpha'-Trehalose 6-phosphate + H2O <=> alpha,alpha-Trehalose + Orthophosphate (R02778, EC 3.1.3.12). Catalysed by trehalose 6-phosphate phosphatase: otsB (Arad_0574).
Links UDP-glucose and UDP-6-sulfoquinovose. UDP-glucose + Sulfite <=> UDP-6-sulfoquinovose + H2O (R05775, EC 3.13.1.1). Catalysed by UDP-sulfoquinovose synthase: sqdB (Arad_3686).
(S)-3-Methyl-2-oxopentanoic acid + Enzyme N6-(lipoyl)lysine <=> [Dihydrolipoyllysine-residue (2-methylpropanoyl)transferase] S-(2-methylbutanoyl)dihydrolipoyllysine + CO2 (R04225, EC 1.2.4.4). Catalysed by 2-oxoisovalerate dehydrogenase E1 component: bkdA2 (Arad_3395).
Prephytoene diphosphate <=> all-trans-Phytoene + Diphosphate (R07270, EC 2.5.1.32). Catalysed by 15-cis-phytoene synthase: crtB.
Enzyme N6-(dihydrolipoyl)lysine + NAD+ <=> Enzyme N6-(lipoyl)lysine + NADH + H+ (R07618, EC 1.8.1.4). Catalysed by dihydrolipoyl dehydrogenase: lpdA.

Other genes on the map:
hss (Arad_3814): homospermidine synthase [K00808; EC 2.5.1.44]
ppdK (Arad_1288): pyruvate, phosphate dikinase [K01006; EC 2.7.9.1]
plsX (Arad_1770): fatty acid/phospholipid synthesis protein PlsX [K03621; EC 2.3.1.274]
Arad_12179: sorbitol dehydrogenase (l-iditol 2-dehydrogenase) protein [K08261; EC 1.1.99.21, 1.1.99.22]
smoS (Arad_8191): sorbitol dehydrogenase protein [K08261; EC 1.1.99.21, 1.1.99.22]

Modules complete in this genome:
Valine/isoleucine biosynthesis, pyruvate => valine / 2-oxobutanoate => isoleucine (M00019)
Cysteine biosynthesis, serine => cysteine (M00021)
Shikimate pathway, phosphoenolpyruvate + erythrose-4P => chorismate (M00022)
Tryptophan biosynthesis, chorismate => tryptophan (M00023)
Histidine biosynthesis, PRPP => histidine (M00026)
Glyoxylate cycle (M00012)
Threonine biosynthesis, aspartate => homoserine => threonine (M00018)
Leucine biosynthesis, 2-oxoisovalerate => 2-oxoisocaproate (M00432)
dTDP-L-Rha biosynthesis, Glc-1P => dTDP-L-Rha (M00793)
